A KEGG organism pathway
Organism: Bibersteinia trehalosi USDA-ARS-USMARC-190 (Prokaryotes > Bacteria > other Gammaproteobacteria > Bibersteinia)
Derived from the reference map by orthology, which does not show that the pathway is active here.

Reaction sequence 1 (genes listed for only part of it)
1) Acetyl-CoA + Oxaloacetate <=> Citrate. Citrate + CoA <=> Acetyl-CoA + H2O + Oxaloacetate (R00351, EC 2.3.3.1). Catalysed by citrate synthase: F544_13170.
2) Citrate <=> cis-Aconitate. Citrate <=> cis-Aconitate + H2O (R01325, EC 4.2.1.3). Catalysed by aconitate hydratase 2 / 2-methylisocitrate dehydratase: F544_13180.
3) cis-Aconitate <=> Isocitrate. Isocitrate <=> cis-Aconitate + H2O (R01900, EC 4.2.1.3). Catalysed by aconitate hydratase 2 / 2-methylisocitrate dehydratase: F544_13180.
4) Isocitrate => Glyoxylate. Reaction R00479. No gene is listed for this step.
5) Acetyl-CoA + Glyoxylate => (S)-Malate. Reaction R00472 or R00473 then R10612. No gene is listed for this step.
6) (S)-Malate <=> Oxaloacetate. (S)-Malate + NAD+ <=> Oxaloacetate + NADH + H+ (R00342, EC 1.1.1.37). Catalysed by malate dehydrogenase: F544_7050.

Further reactions
* Acetyl-CoA => Acetoacetyl-CoA. 2 Acetyl-CoA <=> CoA + Acetoacetyl-CoA (R00238, EC 2.3.1.9). Catalysed by acetyl-CoA C-acetyltransferase: F544_8950.
* 2-Phosphoglycolate => Glycolate. 2-Phosphoglycolate + H2O <=> Glycolate + Orthophosphate (R01334, EC 3.1.3.18). Catalysed by phosphoglycolate phosphatase: F544_19730.
* Glycine => L-Serine. 5,10-Methylenetetrahydrofolate + Glycine + H2O <=> Tetrahydrofolate + L-Serine (R00945, EC 2.1.2.1). Catalysed by glycine hydroxymethyltransferase: F544_12790.
* Hydroxypyruvate => D-Glycerate. D-Glycerate + NAD+ <=> Hydroxypyruvate + NADH + H+ (R01388, EC 1.1.1.29). Catalysed by glycerate dehydrogenase: F544_16710.
* Glycine => Ammonia. Glycine + Tetrahydrofolate + NAD+ <=> 5,10-Methylenetetrahydrofolate + Ammonia + CO2 + NADH + H+ (R01221, EC 1.4.1.27). Catalysed by dihydrolipoyl dehydrogenase: F544_11730.
* Formate <=> CO2. Formate + NAD+ <=> H+ + CO2 + NADH (R00519, EC 1.17.1.9). Catalysed by formate dehydrogenase major subunit: F544_10890, F544_10900; formate dehydrogenase iron-sulfur subunit: F544_10880; formate dehydrogenase subunit gamma: F544_10870.
* Glycolate <=> Glyoxylate. Glycolate + NAD+ <=> Glyoxylate + NADH + H+ (R00717, EC 1.1.1.29). Catalysed by glycerate dehydrogenase: F544_16710.
* L-Glutamate => L-Glutamine. ATP + L-Glutamate + Ammonia <=> ADP + Orthophosphate + L-Glutamine (R00253, EC 6.3.1.2). Catalysed by glutamine synthetase: F544_20560.
* D-Glycerate => 2-Phospho-D-glycerate. D-Glycerate + ATP <=> 2-Phospho-D-glycerate + ADP (R08572, EC 2.7.1.165). Catalysed by glycerate 2-kinase: F544_3400.

The pathway described above: Glyoxylate and dicarboxylate metabolism - Bibersteinia trehalosi USDA-ARS-USMARC-190
KEGG pathway btra00630
Class: Metabolism > Carbohydrate metabolism
